AGORA2 Streptococcus mutans TCI 92: Nucleotide salvage pathway
Organism: Streptococcus mutans TCI 92
4 reactions and 8 genes.

reaction | equation | compartment | EC | gene rule | PMID
ADPT: Adenine Phosphoribosyltransferase | Adenine + 5-Phospho-alpha-D-ribose 1-diphosphate => AMP + Diphosphate | cytosol | 2.4.2.7, 2.4.2.8 | I6L88_RS02370 [WP_002263078.1] or K5K_RS0106610 | -
GUAPRT: Guanine Phosphoribosyltransferase | Guanine + 5-Phospho-alpha-D-ribose 1-diphosphate => GMP + Diphosphate | cytosol | 2.4.2.22, 2.4.2.7, 2.4.2.8 | K5K_RS0100060 or hpt [WP_002262637.1] | -
HXPRT: Hypoxanthine Phosphoribosyltransferase (Hypoxanthine) | Hypoxanthine + 5-Phospho-alpha-D-ribose 1-diphosphate => IMP + Diphosphate | cytosol | 2.4.2.8 | hpt [WP_002262637.1] or K5K_RS0100060 | -
UPPRT: uracil phosphoribosyltransferase | 5-Phospho-alpha-D-ribose 1-diphosphate + uracil => Diphosphate + UMP | cytosol | 2.4.2.9 | (WP_002263708.1 or upp [WP_002262598.1] or K5K_RS0103855 or K5K_RS0107570) and K5K_RS0103855 | -